AGORA2 Escherichia coli KTE73: Phenylalanine metabolism
Organism: Escherichia coli KTE73
34 reactions and 45 genes.

reaction | equation | compartment | EC | gene rule | PMID
3HCINNMH: 3-hydroxycinnamate hydroxylase | 3-hydroxycinnamic acid + H+ + NADH + O2 => 2,3-dihydroxicinnamic acid + H2O + NAD+ | cytosol | 1.14.13.- | A1UI_RS12965 | -
DHCINDO: 2,3-dihydroxycinnamate 1,2-dioxygenase | 2,3-dihydroxicinnamic acid + O2 => H+ + 2-hydroxy-6-ketononatrienedioate | cytosol | 1.13.11.16 | A1UI_RS13205 or A1UI_RS12960 | -
HKNTDH: 2-hydroxy-6-ketononotrienedioate hydrolase | H2O + 2-hydroxy-6-ketononatrienedioate => Fumarate + H+ + 2-Oxopent-4-enoate | cytosol | 3.7.1.14 | A1UI_RS12955 or A1UI_RS13200 | -
OP4ENH: 2-oxopent-4-enoate hydratase | H2O + 2-Oxopent-4-enoate => 4-Hydroxy-2-oxopentanoate | cytosol | 4.2.1.80 | WP_000184938.1 or A1UI_RS12950 or WP_000160710.1 or A1UI_RS13195 | -
HOPNTAL: 4-hydroxy-2-oxopentanoate aldolase | 4-Hydroxy-2-oxopentanoate => Acetaldehyde + Pyruvate | cytosol | 4.1.3.39 | (A1UI_RS12940 or A1UI_RS13185 or WP_016241911.1 or WP_001013499.1) or (A1UI_RS12940 or A1UI_RS13185 or WP_016241911.1 or WP_001013499.1) | -
3HPPPNH: 3-(3-hydroxy-phenyl)propionate hydroxylase | 3-(3-hydroxy-phenyl)propionate + H+ + NADH + O2 => 3-(2,3-Dihydroxyphenyl)propanoate + H2O + NAD+ | cytosol | 1.14.13.- | A1UI_RS12965 | -
HPPPNDO: 2,3-dihydroxypheylpropionate 1,2-dioxygenase | 3-(2,3-Dihydroxyphenyl)propanoate + O2 => H+ + 2-Hydroxy-6-oxonona-2,4-diene-1,9-dioate | cytosol | 1.13.11.16 | A1UI_RS13205 or A1UI_RS12960 | -
HKNDDH: 2-hydroxy-6-ketonona-2,4-dienedioic acid hydrolase | H2O + 2-Hydroxy-6-oxonona-2,4-diene-1,9-dioate => H+ + 2-Oxopent-4-enoate + Succinate | cytosol | 3.7.1.- | A1UI_RS12955 or A1UI_RS13200 | -
CINNDO: Cinnamate dioxygenase | trans-Cinnamate + H+ + NADH + O2 => cis-3-(3-carboxyethenyl)-3,5-cyclohexadiene-1,2-diol + NAD+ | cytosol | 1.14.12.19, 1.14.12.- | A1UI_RS02210 or A1UI_RS02205 | -
DHCIND: 2,3-dihydroxycinnamate dehydrogenase | cis-3-(3-carboxyethenyl)-3,5-cyclohexadiene-1,2-diol + NAD+ => 2,3-dihydroxicinnamic acid + H+ + NADH | cytosol | 1.3.1.87 | A1UI_RS02195 | -
DDPA: 3-deoxy-D-arabino-heptulosonate 7-phosphate synthetase | D-Erythrose 4-phosphate + H2O + Phosphoenolpyruvate => 2-Dehydro-3-deoxy-D-arabino-heptonate 7-phosphate + phosphate | cytosol | 4.1.2.15 | unknown genes and (A1UI_RS01920 or A1UI_RS11200 or A1UI_RS06105) | -
DHQS: 3-dehydroquinate synthase | 2-Dehydro-3-deoxy-D-arabino-heptonate 7-phosphate => 3-Dehydroquinate + phosphate | cytosol | 4.2.3.4 | WP_000439850.1 or A1UI_RS20500 | -
DHQTi: 3-dehydroquinate dehydratase, irreversible | 3-Dehydroquinate => 3-Dehydroshikimate + H2O | cytosol | 4.2.1.10 | A1UI_RS06160 | -
SHK3Dr: shikimate dehydrogenase | 3-Dehydroshikimate + H+ + NADPH <=> NADP+ + Shikimate | cytosol | 1.1.1.25 | A1UI_RS21045 or A1UI_RS06165 or WP_000451243.1 or WP_000383474.1 | -
SHK3OR: shikimate:NAD+ 3-oxidoreductase | NAD+ + Shikimate <=> 3-Dehydroshikimate + H+ + NADH | cytosol | - | WP_000383474.1 | -
SHKK: shikimate kinase | ATP + Shikimate => ADP + H+ + Shikimate 5-phosphate | cytosol | 2.7.1.71 | 1182680.3.3709_1.peg | -
PSCVT: 3-phosphoshikimate 1-carboxyvinyltransferase | Phosphoenolpyruvate + Shikimate 5-phosphate <=> 5-O-(1-Carboxyvinyl)-3-phosphoshikimate + phosphate | cytosol | 2.5.1.19 | 1182680.3.986_6.peg | -
CHORS: chorismate synthase | 5-O-(1-Carboxyvinyl)-3-phosphoshikimate => chorismate + phosphate | cytosol | 4.2.3.5 | 1182680.3.2557_9.peg | -
CHORM: chorismate mutase | chorismate => Prephenate | cytosol | 5.4.99.5 | 1182680.3.2808_10_13.peg or 1182680.3.2809_10_23.peg or 1182680.3.513_10.peg | -
LAGAT: L-arogenate aminotransferase | L-Arogenate + 2-Oxoglutarate <=> L-glutamate + Prephenate | cytosol | - | WP_032152130.1 or A1UI_RS22030 | -
PHETA1: Phenylalanine Transaminase | 2-Oxoglutarate + L-phenylalanine <=> L-glutamate + keto-phenylpyruvate | cytosol | 2.6.1.1, 2.6.1.42, 2.6.1.5, 2.6.1.57, 2.6.1.58, 2.6.1.9 | 1182680.3.1006_21.peg or 1182680.3.2234_20.peg or 1182680.3.4481_16.peg or 1182680.3.4754_21.peg | -
PPOR: Phenylpyruvate:Oxygen Oxidoreductase (Hydroxylating, Decarboxylating) | O2 + keto-phenylpyruvate => 2-Hydroxyphenylacetate + CO2 | cytosol | 1.13.11.27 | A1UI_RS16025 or A1UI_RS16025 | -
LARGNAT: L-arogenate:2-oxoglutarate aminotransferase | L-Arogenate + Oxaloacetate <=> L-aspartate + Prephenate | cytosol | 2.6.1.57 | 1182680.3.1006_21.peg or 1182680.3.2234_20.peg or 1182680.3.4481_16.peg or 1182680.3.4754_21.peg | -
PPNDH: prephenate dehydratase | H+ + Prephenate => CO2 + H2O + keto-phenylpyruvate | cytosol | 4.2.1.51 | 1182680.3.2808_10_13.peg | -
QUI3OR: L-quinate:NADP+ 3-oxidoreductase | NADP+ + Quinate <=> 3-Dehydroquinate + H+ + NADPH | cytosol | - | WP_000383474.1 | -
QUI5OR: Quinate:NAD+ 5-oxidoreductase | NAD+ + Quinate <=> 3-Dehydroquinate + H+ + NADH | cytosol | - | WP_000383474.1 | -
MELTOX: Melilotate 3-monooxygenase | H+ + Melilotate + NADH + O2 => 3-(2,3-Dihydroxyphenyl)propanoate + H2O + NAD+ | cytosol | 1.14.13.4 | A1UI_RS12965 | -
PHYCBOXL: L-Phenylalanine Carboxy-Lyase | H+ + L-phenylalanine => CO2 + 2-phenylethanamine | cytosol | 4.1.1.28, 4.1.1.53 | A1UI_RS17575 or WP_001005586.1 | -
PPPNDO: Phenylpropanoate Dioxygenase | H+ + NADH + O2 + Phenylpropanoate => cis-3-(3-carboxyethyl)-3,5-cyclohexadiene-1,2-diol + NAD+ | cytosol | 1.14.12.19 | A1UI_RS02210 or A1UI_RS02205 or (A1UI_RS02190 and A1UI_RS02200) | -
DHPPD: 2,3-dihydroxyphenylpropionate dehydrogenase | cis-3-(3-carboxyethyl)-3,5-cyclohexadiene-1,2-diol + NAD+ => 3-(2,3-Dihydroxyphenyl)propanoate + H+ + NADH | cytosol | 1.3.1.87 | A1UI_RS02195 | -
r0545: Phenylacetaldehyde:NAD+ Oxidoreductase Phenylalanine Metabolism Styrene Degradation | H2O + NAD+ + phenylacetaldehyde => 2 H+ + NADH + phenylacetate | cytosol | 1.2.1.5 | A1UI_RS07840 | -
PACCOAL: Phenylacetate Coenzyme A Ligase | ATP + CoA + phenylacetate => AMP + phenylacetyl-CoA(4-) + Diphosphate | cytosol | 6.2.1.30 | A1UI_RS07775 | -
PHACOAO: predicted multicomponent oxygenase/reductase subunit for phenylacetic acid degradation | H2O + O2 + phenylacetyl-CoA(4-) => cis-dihydrodiol derivative of phenylacetyl-CoA | cytosol | 1.14.13.149 | - | -
KACOAT2: Beta-ketoadipyl-CoA thiolase | CoA + cis-dihydrodiol derivative of phenylacetyl-CoA + H2O => Acetyl-CoA + 3-hydroxyadipyl-CoA | cytosol | 2.3.1.16 | - | -